One subsystem of AGORA2 Lactobacillus paracasei BD II, a genome-scale metabolic model of Lactobacillus paracasei BD II, version 2.01: 12 reactions and 12 genes.
Reactions are grouped by the subsystem they have in other AGORA2 strains.

- 3-hydroxy-L-kynurenine + H+ => 3-Hydroxykynurenamine + CO2 in the cytoplasm. 3-Hydroxykynurenamine Decarboxy-Lyase (EC 1.1.1.59), encoded by WP_012492116.1.
- 2 Acetyl-CoA <=> Acetoacetyl-CoA + CoA in the cytoplasm. Acetyl Coenzyme A C-Acetyltransferase (EC 2.3.1.9), encoded by LCBD_RS09740 or WP_003575992.1 or LCBD_RS09740.
- chorismate + L-glutamine => anthranilate + L-glutamate + H+ + Pyruvate in the cytoplasm. anthranilate synthase (EC 4.1.3.27), no gene assigned.
- anthranilate + 5-Phospho-alpha-D-ribose 1-diphosphate => Diphosphate + N-(5-Phospho-D-ribosyl)anthranilate in the cytoplasm. anthranilate phosphoribosyltransferase (EC 2.4.2.18), encoded by 998820.3.76_5.peg.
- N-(5-Phospho-D-ribosyl)anthranilate <=> 1-(2-Carboxyphenylamino)-1-deoxy-D-ribulose 5-phosphate in the cytoplasm. phosphoribosylanthranilate isomerase (EC 5.3.1.24), encoded by 998820.3.74_6.peg.
- 1-(2-Carboxyphenylamino)-1-deoxy-D-ribulose 5-phosphate + H+ => C-(3-Indolyl)-glycerol 3-phosphate + CO2 + H2O in the cytoplasm. indole-3-glycerol-phosphate synthase (EC 4.1.1.48), encoded by 998820.3.75_9.peg.
- C-(3-Indolyl)-glycerol 3-phosphate + L-serine => Glyceraldehyde 3-phosphate + H2O + L-tryptophan in the cytoplasm. tryptophan synthase (indoleglycerol phosphate) (EC 4.2.1.20), encoded by 998820.3.72_10.peg or 998820.3.73_11.peg.
- C-(3-Indolyl)-glycerol 3-phosphate <=> Glyceraldehyde 3-phosphate + Indole in the cytoplasm. (1S,2R)-1-C-(indol-3-yl)glycerol 3-phosphate (EC 4.2.1.20), encoded by LCBD_RS00380 and LCBD_RS00375.
- Indole + L-serine => H2O + L-tryptophan in the cytoplasm. tryptophan synthase (indole) (EC 4.2.1.122, 4.2.1.20), encoded by LCBD_RS00375 and LCBD_RS00380.
- 5-(beta-Formylethyl)-4,6-dihydroxypicolinate + H2O + NADP+ <=> 5-(beta-Carboxyethyl)-4,6-dihydroxypicolinate + 2 H+ + NADPH in the cytoplasm. 5-(2-Formylethyl)-4,6-dihydroxypicolinate: NADP+ Oxidoreductase, encoded by LCBD_RS00510 or WP_012490804.1.
- 5-(beta-Formylethyl)-4,6-dihydroxypicolinate + H2O + NAD+ <=> 5-(beta-Carboxyethyl)-4,6-dihydroxypicolinate + 2 H+ + NADH in the cytoplasm. 5-(2-Formylethyl)-4,6-dihydroxypicolinate: NAD+ Oxidoreductase, encoded by WP_012490804.1 or LCBD_RS00510.
- 3-hydroxyanthranilate <=> 2-Aminophenol + CO2 in the cytoplasm. 3-Hydroxyanthranilate carboxylyase, encoded by WP_012492116.1.

Genes: WP_012492116.1, LCBD_RS09740, WP_003575992.1, 998820.3.76_5.peg, LCBD_RS00510, WP_012490804.1, 998820.3.75_9.peg, 998820.3.74_6.peg, 998820.3.72_10.peg, 998820.3.73_11.peg, LCBD_RS00375, LCBD_RS00380

Subsystem: Tryptophan metabolism